iMM1415 (pascalaldo/bigg_models_data): genome-scale metabolic model of Mus musculus
File iMM1415.xml in the GitHub repository pascalaldo/bigg_models_data.

The model has 3727 reactions, 3228 metabolites and 1375 genes. Metabolites by compartment: cytosol 1003, extracellular 832, mitochondrion 399, Golgi apparatus 289, endoplasmic reticulum 239, lysosome 220, peroxisome 143, nucleus 103.

Subsystems (reactions, genes):
- Transport, Extracellular: 516, 167
- Reactions with no subsystem: 465, 0
- Transport, Mitochondrial: 190, 30
- Nucleotides: 164, 102
- Carnitine shuttle: 111, 6
- N-Glycan Biosynthesis: 108, 36
- Transport, Endoplasmic Reticular: 102, 5
- Transport, Peroxisomal: 80, 1
- Sphingolipid Metabolism: 79, 39
- Transport, Golgi Apparatus: 78, 12
- Keratan sulfate degradation: 75, 11
- Transport, Lysosomal: 72, 25
- Inositol Phosphate Metabolism: 64, 59
- Transport, Nuclear: 62, 0
- Keratan sulfate biosynthesis: 59, 21
- R Group Synthesis: 50, 0
- Folate Metabolism: 50, 13
- Glycerophospholipid Metabolism: 47, 47
- Tyrosine metabolism: 45, 32
- Chondroitin / heparan sulfate biosynthesis: 45, 43
- Chondroitin sulfate degradation: 44, 10
- Cholesterol Metabolism: 43, 27
- Tryptophan metabolism: 42, 43
- Steroid Metabolism: 42, 27
- Fatty Acid Metabolism: 42, 18
- Bile Acid Biosynthesis: 41, 16
- Fatty acid activation: 37, 9
- Glycosylphosphatidylinositol (GPI)-anchor biosynthesis: 36, 23
- Arginine and Proline Metabolism: 33, 33
- Vitamin A Metabolism: 32, 12
- Blood Group Biosynthesis: 31, 8
- Glycine, Serine, and Threonine Metabolism: 30, 25
- Valine, Leucine, and Isoleucine Metabolism: 30, 28
- Glycolysis/Gluconeogenesis: 29, 65
- Fatty acid oxidation: 29, 5
- Pyruvate Metabolism: 27, 32
- Heparan sulfate degradation: 27, 6
- Urea cycle/amino group metabolism: 25, 20
- Eicosanoid Metabolism: 25, 24
- Fatty acid elongation: 25, 5
- Aminosugar Metabolism: 24, 22
- NAD Metabolism: 23, 15
- Lysine Metabolism: 22, 31
- Starch and Sucrose Metabolism: 21, 25
- Cysteine Metabolism: 19, 9
- Fatty acid oxidation, peroxisome: 19, 6
- Pyrimidine Catabolism: 18, 13
- Pentose Phosphate Pathway: 18, 15
- Citric Acid Cycle: 17, 26
- N-Glycan Degradation: 16, 15
- Fructose and Mannose Metabolism: 16, 29
- Vitamin D: 14, 3
- Ubiquinone Biosynthesis: 14, 4
- Glyoxylate and Dicarboxylate Metabolism: 14, 29
- O-Glycan Biosynthesis: 13, 7
- Triacylglycerol Synthesis: 13, 24
- Ascorbate and Aldarate Metabolism: 13, 13
- Pentose and Glucuronate Interconversions: 12, 5
- Selenoamino acid metabolism: 12, 17
- Alanine and Aspartate Metabolism: 12, 13
- Biotin Metabolism: 12, 2
- Miscellaneous: 12, 18
- CYP Metabolism: 12, 10
- Galactose metabolism: 12, 20
- beta-Alanine metabolism: 11, 20
- Glutathione Metabolism: 11, 16
- Histidine Metabolism: 11, 22
- Propanoate Metabolism: 10, 11
- Heme Biosynthesis: 10, 8
- Glutamate metabolism: 10, 13
- Purine Catabolism: 10, 4
- IMP Biosynthesis: 10, 6
- Nucleic acid degradation: 9, 1
- Phenylalanine metabolism: 9, 13
- Tetrahydrobiopterin: 9, 5
- Vitamin B6 Metabolism: 9, 4
- Pyrimidine Biosynthesis: 8, 6
- C5-Branched dibasic acid metabolism: 8, 3
- Taurine and hypotaurine metabolism: 7, 5
- Limonene and pinene degradation: 6, 13
- ROS Detoxification: 6, 4
- CoA Biosynthesis: 6, 7
- Thiamine Metabolism: 6, 2
- Methionine Metabolism: 5, 11
- Oxidative Phosphorylation: 5, 72
- Alkaloid biosynthesis II: 5, 5
- Nucleotide Sugar Metabolism: 5, 2
- Hyaluronan Metabolism: 5, 6
- CoA Catabolism: 4, 4
- Butanoate Metabolism: 3, 9
- Riboflavin Metabolism: 3, 3
- Salvage Pathway: 3, 2
- D-alanine metabolism: 3, 3
- Heme Degradation: 2, 4
- Vitamin B12 Metabolism: 2, 1
- D-arg and D-orn metabolism: 2, 1
- Others: 2, 0
- Tyr, Phe, Trp Biosynthesis: 1, 1
- Stilbene, coumarine and lignin biosynthesis: 1, 1

Biomass reaction biomass_mm_1_no_glygln: 0.2881 L-Asparagine + 0.01 Phosphatidylinositol (homo sapiens) + 0.359 L-Aspartate + 43.153 ATP C10H12N5O13P3 + 0.313 L-Proline + 0.322 L-Glutamine + 0.386 L-Glutamate + 0.026 Phosphatidylethanolamine (homo sapiens) + 0.033 AMP C10H12N5O7P + 0.145 L-Cysteine + 0.538 Glycine + 0.001 Phosphatidylglycerol (homo sapiens) + 0.044 L-Tryptophan + 0.416 L-Valine + 0.57 L-Lysine + 0.219 L-Phenylalanine + 0.324 L-Isoleucine + 0.138 L-Methionine + 0.033 UMP C9H11N2O9P + 0.003 Cardiolipin (homo sapiens) + 0.0148 DAMP C10H12N5O6P + 0.008 Sphingomyelin (homo sapiens) + 0.182 L-Tyrosine + 0.0551 CMP C9H12N3O8P + 0.564 L-Leucine + 0.0624 GMP C10H12N5O8P + 0.0099 DCMP C9H12N3O7P + 0.43 L-Serine + 43.153 H2O + 0.018 Chsterol c + 0.003 Phosphatidylserine (homo sapiens) + 0.0148 DTMP C10H13N2O8P + 0.143 L-Histidine + 0.069 Phosphatidylcholine (homo sapiens) + 0.386 L-Threonine + 0.377 L-Arginine + 0.0099 DGMP C10H12N5O7P + 0.6 L-Alanine => 43.153 H+ + 43.153 Phosphate + 43.153 ADP C10H12N5O10P2